AGORA2 Staphylococcus aureus subsp aureus CIG1267, a genome-scale metabolic model of Staphylococcus aureus subsp aureus CIG1267: subsystems with one or two reactions

Polycyclic aromatic hydrocarbon degradation
- 1-Hydroxy-2-naphthoate + 2 proton + Nicotinamide adenine dinucleotide - reduced + O2 => 1,2-Naphthalenediol + Carbon dioxide + Water + Nicotinamide adenine dinucleotide in the cytosol. Salicylate hydroxylase (EC 1.14.13.1), encoded by DH62_RS04590.
- proton + Nicotinamide adenine dinucleotide - reduced + O2 + Salicylic acid, o-Hydroxybenzoic acid => Catechol + Carbon dioxide + Water + Nicotinamide adenine dinucleotide in the cytosol. salicylate,NADH:oxygen oxidoreductase (1-hydroxylating, decarboxylating) (EC 1.14.13.1), encoded by DH62_RS04590.

Benzoate degradation
- 2-Hydroxymuconate <=> 4-Oxalocrotonate in the cytosol. 4-oxalocrotonate tautomerase (EC 5.3.2.6), encoded by DH62_RS13555.

Vitamin B6 metabolism
- Water + O-Phospho-4-hydroxy-L-threonine => 4-Hydroxy-L-threonine + hydrogenphosphate in the cytosol. 4-Hydroxy-L-threonine synthase (EC 4.2.3.1), encoded by DH62_RS13335.
- Glyceraldehyde 3-phosphate + L-glutamine + D-ribulose 5-phosphate(2-) => L-glutamate + 3 Water + proton + hydrogenphosphate + Pyridoxal 5-phosphate in the cytosol. Pyridoxine biosynthesis glutamine amidotransferase (EC 2.4.2.-), encoded by DH62_RS09155 or DH62_RS09150.

Aminobenzoate degradation
- 4-nitrophenyl phosphate(2-) + Water => proton + hydrogenphosphate + 4-Hydroxynitrobenzene, p-Nitrophenol in the cytosol. 4-Nitrophenyl phosphate phosphohydrolase (EC 3.1.3.1, 3.1.3.2, 3.1.3.41), encoded by DH62_RS06295.
- Benzamide + Water => benzoate + Ammonium in the cytosol. Acylamide aminohydrolase (EC 3.5.1.4), encoded by DH62_RS18255.

Methane metabolism
- formaldehyde + D-ribulose 5-phosphate(2-) <=> D-arabino-6-Phospho-hex-3-ulose in the cytosol. D-arabino-3-Hexulose 6-phosphate formaldehyde-lyase (EC 4.1.2.43), encoded by DH62_RS09410.
- D-arabino-6-Phospho-hex-3-ulose <=> D-Fructose 6-phosphate in the cytosol. 6-phospho-3-hexuloisomerase (EC 5.3.1.27), encoded by DH62_RS09415.

Oxidative phosphorylation
- 4 proton [cytosol] + 0.5 O2 [cytosol] + Ubiquinol-8 [cytosol] => Water [cytosol] + 4 proton [extracellular space] + Ubiquinone-8 [cytosol]. Cytochrome Cbb3 oxidase (Ubiquinol) (EC 1.10.3.10), encoded by 931452.3.1535_10.peg or 931452.3.1536_9.peg or 931452.3.1537_11.peg or 931452.3.1538_12.peg.
- Water + Diphosphate => proton + 2 hydrogenphosphate in the cytosol. Inorganic Diphosphatase (EC 3.6.1.1), encoded by DH62_RS17640.

tRNA Charging
- L-Glutamyl-tRNA(Glu) + proton + Nicotinamide adenine dinucleotide phosphate - reduced => L-Glutamate 1-semialdehyde + Nicotinamide adenine dinucleotide phosphate + tRNA (Glu) in the cytosol. glutamyl-tRNA reductase (EC 1.2.1.70), encoded by DH62_RS15495.
- ATP + L-glutamate + tRNA (Glu) => AMP + L-Glutamyl-tRNA(Glu) + Diphosphate in the cytosol. Glutamyl-tRNA synthetase (EC 6.1.1.17), encoded by DH62_RS09200.

Miscellaneous
- Carbon dioxide + Water <=> proton + Bicarbonate in the cytosol. Carboxylic Acid Dissociation (EC 4.2.1.1), no gene assigned.

Selenoamino acid metabolism
- Water + selenomethionine <=> 2-Oxobutanoate + Methaneselenol + Ammonium in the cytosol. Cystathionine Gamma-Lyase (EC 4.4.1.1), encoded by 931452.3.1002.peg.

Biosynthesis of siderophore group nonribosomal peptides
- Water + Isochorismate => 2,3-Dihydro-2,3-dihydroxybenzoate + Pyruvate in the cytosol. isochorismatase (EC 3.3.2.1), encoded by DH62_RS06390.

Nitrogen metabolism
- Nicotinamide adenine dinucleotide - reduced + 2 Nitric oxide + 2 O2 => proton + Nicotinamide adenine dinucleotide + 2 Nitrate in the cytosol. nitric oxide dioxygenase (EC 1.14.12.17), encoded by 931452.3.782_88.peg.
- Nicotinamide adenine dinucleotide phosphate - reduced + 2 Nitric oxide + 2 O2 => proton + Nicotinamide adenine dinucleotide phosphate + 2 Nitrate in the cytosol. nitric oxide dioxygenase (EC 1.14.12.17), encoded by 931452.3.782_88.peg.

Lipoate metabolism
- ATP + Lipoate <=> lipoyl-AMP(1-) + Diphosphate in the cytosol. RE1944 (EC 2.3.1.65), encoded by DH62_RS08365 or DH62_RS11600.

Sulfur metabolism
- 5 proton + 3 Nicotinamide adenine dinucleotide phosphate - reduced + Sulfite => 3 Water + Hydrogen sulfide + 3 Nicotinamide adenine dinucleotide phosphate in the cytosol. sulfite reductase (NADPH2) (EC 1.8.1.2), encoded by 931452.3.447_15.peg.
- proton + Nicotinamide adenine dinucleotide phosphate - reduced + Oxidized thioredoxin <=> Nicotinamide adenine dinucleotide phosphate + Reduced thioredoxin in the cytosol. Thioredoxin reductase (EC 1.8.1.9), encoded by DH62_RS10665 or DH62_RS14160 or DH62_RS04960.

Others
- Water + Peptide-L-methionine + Oxidized thioredoxin <=> Peptide-L-methionine (R)-S-oxide + Reduced thioredoxin in the cytosol. Peptide-methionine thioredoxin-disulfide S-oxidoreductase, encoded by DH62_RS13870.